One subsystem of KBase model GCF_000195315.1, a genome-scale metabolic model of Coriobacterium glomerans PW2: 8 reactions and 1 gene.
The model file names no subsystems; reactions are grouped by the subsystem or pathway that their identifiers have in BiGG, VMH, KEGG or MetaCyc, so a group may be only a fragment of its pathway.

1. (3R)-3-Hydroxypalmitoyl-[acyl-carrier-protein]:NADP+ oxidoreductase, EC 1.1.1.100, 2.3.1.85, 2.3.1.86
   NADP + R-3-hydroxypalmitoyl-acyl-carrierprotein- <-> NADPH + 3-oxohexadecanoyl-acp  (cytosol)
   Genes: CORGL_RS02755
   KEGG R04543

2. (3R)-3-Hydroxydodecanoyl-[acyl-carrier-protein]:NADP+ oxidoreductase, EC 1.1.1.100, 2.3.1.85, 2.3.1.86
   NADP + D-3-Hydroxydodecanoyl-[acp] <-> NADPH + 3-oxododecanoyl-acp  (cytosol)
   Genes: CORGL_RS02755
   KEGG R04964

3. (3R)-3-Hydroxydecanoyl-[acyl-carrier-protein]:NADP+ oxidoreductase, EC 1.1.1.100, 2.3.1.85, 2.3.1.86
   NADP + (R)-3-Hydroxydecanoyl-[acyl-carrier protein] <-> NADPH + H+ + 3-oxodecanoyl-acp  (cytosol)
   Genes: CORGL_RS02755
   KEGG R04534

4. (3R)-3-Hydroxyhexanoyl-[acyl-carrier-protein]:NADP+ oxidoreductase, EC 1.1.1.100, 2.3.1.85, 2.3.1.86
   NADP + D-3-Hydroxyhexanoyl-[acp] <-> NADPH + 3-Oxohexanoyl-[acp]  (cytosol)
   Genes: CORGL_RS02755
   KEGG R04953

5. (3R)-3-Hydroxybutanoyl-[acyl-carrier protein]:NADP+ oxidoreductase, EC 1.1.1.100, 2.3.1.85, 2.3.1.86
   NADP + (R)-3-Hydroxybutanoyl-[acyl-carrier protein] <-> NADPH + Acetoacetyl-ACP  (cytosol)
   Genes: CORGL_RS02755
   KEGG R04533

6. FabH, EC 2.3.1.180
   CoA + CO2 + Acetoacetyl-ACP -> Acetyl-CoA + Malonyl-acyl-carrierprotein-  (cytosol)

7. (3R)-3-Hydroxytetradecanoyl-[acyl-carrier-protein]:NADP+ oxidoreductase, EC 1.1.1.100, 2.3.1.85, 2.3.1.86
   NADP + HMA <-> NADPH + 3-oxotetradecanoyl-acp  (cytosol)
   Genes: CORGL_RS02755
   KEGG R04566

8. (3R)-3-Hydroxyoctanoyl-[acyl-carrier-protein]:NADP+ oxidoreductase, EC 1.1.1.100, 2.3.1.85, 2.3.1.86
   NADP + (R)-3-Hydroxyoctanoyl-[acyl-carrier protein] <-> NADPH + H+ + 3-oxooctanoyl-acp  (cytosol)
   Genes: CORGL_RS02755
   KEGG R04536

Subsystem: Fatty acid biosynthesis